Cardiolipin Biosynthesis CL(14:1(9Z)/16:0/16:0/18:1(9Z)) (PW010994)

Organism: Saccharomyces cerevisiae S288C
Source: YMDB

Reactions of these enzymes among the pathway's metabolites:
1. PA(14:1(9Z)/16:0) + Hydrogen Ion + Cytidine triphosphate => Pyrophosphate + CDP-DG(14:1(9Z)/16:0); enzyme: Phosphatidate cytidylyltransferase (CDS1), Phosphatidate cytidylyltransferase, mitochondrial (TAM41)
2. CDP-DG(14:1(9Z)/16:0) + Glycerol 3-phosphate => PGP(14:1(9Z)/16:0) + Hydrogen Ion + Cytidine monophosphate; enzyme: CDP-diacylglycerol--glycerol-3-phosphate 3-phosphatidyltransferase (PGS1)
3. PGP(14:1(9Z)/16:0) + Water => Phosphate + PG(14:1(9Z)/16:0); enzyme: Phosphatidylglycerophosphatase GEP4, mitochondrial (GEP4)
4. PG(14:1(9Z)/16:0) + CDP-DG(16:0/18:1(9Z)) => Cytidine monophosphate + Hydrogen Ion + CL(14:1(9Z)/16:0/16:0/18:1(9Z)); enzyme: Cardiolipin synthase (CRD1)
5. CL(14:1(9Z)/16:0/16:0/18:1(9Z)) => 1-MLCL(0:0/14:1(9Z)/16:0/16:0); enzyme: Cld1p (N1P9W4)
6. 2-MLCL(14:1(9Z)/16:0/16:0/0:0) => CL(14:1(9Z)/16:0/16:0/18:1(9Z)); enzyme: Taz1p (N1NWI7)

Proteins:
Probable 1-acyl-sn-glycerol-3-phosphate acyltransferase (SLC1, YDL052C, P33333); Glycerol-3-phosphate O-acyltransferase 1 (GPT1, YBL011W, P32784); Glycerol-3-phosphate O-acyltransferase 2 (GPT2, YKR067W, P36148); Lysophospholipid acyltransferase (ALE1, YOR175C, Q08548); CDP-diacylglycerol--glycerol-3-phosphate 3-phosphatidyltransferase (PGS1, YCL004W, P25578); Phosphatidate cytidylyltransferase (CDS1, YBR029C, P38221); Cardiolipin synthase (CRD1, YDL142C, Q07560); Lipase 5 (TGL5, YOR081C, Q12043); Lipase 4 (TGL4, YKR089C, P36165); Phosphatidylglycerophosphatase GEP4, mitochondrial (GEP4, YHR100C, P38812); Taz1p (N1NWI7); Cld1p (N1P9W4); Mitochondrial distribution and morphology protein 35 (MDM35, YKL053C-A, O60200); Mitochondrial distribution and morphology protein 10 (MDM10, YAL010C, P18409); Maintenance of mitochondrial morphology protein 1 (MMM1, YLL006W, P41800); Mitochondrial distribution and morphology protein 34 (MDM34, YGL219C, P53083); Phosphatidate cytidylyltransferase, mitochondrial (TAM41, YGR046W, P53230); Protein UPS1, mitochondrial (UPS1, YLR193C, Q05776); Lysophosphatidic acid:oleoyl-CoA acyltransferase 1 (LOA1, YPR139C, Q06508); Mitochondrial distribution and morphology protein 12 (MDM12, YOL009C, Q92328)

Metabolites:
Coenzyme A; Glycerol 3-phosphate; Pyrophosphate; LPA(16:0/0:0); Cytidine triphosphate; Palmityl-CoA; Dihydroxyacetone phosphate; Cytidine monophosphate; NADPH; NADP; hexadec-2-enoyl-CoA; palmitoyl-CoA; hydron; water; phosphate; PA(14:1(9Z)/16:0); PA(16:0/16:1(9Z)); CL(14:1(9Z)/16:0/16:0/18:1(9Z)); 1-MLCL(0:0/14:1(9Z)/16:0/16:0); 2-MLCL(14:1(9Z)/16:0/16:0/0:0); CDP-DG(14:1(9Z)/16:0); CDP-DG(16:0/18:1(9Z)); PGP(14:1(9Z)/16:0); PG(14:1(9Z)/16:0); Glycerone phosphate